Starch and sucrose metabolism - Cereibacter sphaeroides ATCC 17025
KEGG pathway rsq00500
Organism: Cereibacter sphaeroides ATCC 17025 (Prokaryotes > Bacteria > Alphaproteobacteria > Cereibacter)
Derived from the reference map by orthology, which does not show that the pathway is active here.
Class: Metabolism > Carbohydrate metabolism

Trehalose biosynthesis, D-glucose-1P => trehalose (module M00565, complete in this genome):
1. D-Glucose 1-phosphate => ADP-glucose. ATP + D-Glucose 1-phosphate <=> Diphosphate + ADP-glucose (R00948, EC 2.7.7.27). Catalysed by glucose-1-phosphate adenylyltransferase: Rsph17025_1134, Rsph17025_2266.
2. ADP-glucose => Amylose. ADP-glucose + Amylose <=> ADP + Amylose (R02421, EC 2.4.1.21). Catalysed by starch synthase: Rsph17025_1135.
3. Amylose <=> Starch (R02110, EC 2.4.1.18). Catalysed by 1,4-alpha-glucan branching enzyme: Rsph17025_1783, Rsph17025_1133.
4. Starch => Maltodextrin. Starch + n H2O <=> (n+1) Maltodextrin (R11261, EC 3.2.1.68). Catalysed by isoamylase: Rsph17025_1782, Rsph17025_1136, Rsph17025_2267.
5. Maltodextrin <=> 1-alpha-D-[(1->4)-alpha-D-Glucosyl](n-1)-alpha-D-glucopyranoside (R01824, EC 5.4.99.15). Catalysed by (1->4)-alpha-D-glucan 1-alpha-D-glucosylmutase: Rsph17025_1779.
6. 1-alpha-D-[(1->4)-alpha-D-Glucosyl](n-1)-alpha-D-glucopyranoside => alpha,alpha-Trehalose. 1-alpha-D-[(1->4)-alpha-D-Glucosyl](n-1)-alpha-D-glucopyranoside + H2O <=> alpha,alpha-Trehalose + Maltodextrin (R11256, EC 3.2.1.141). Catalysed by maltooligosyltrehalose trehalohydrolase: Rsph17025_1781.

Glycogen degradation, glycogen => glucose-6P (module M00855, partly present):
1. Starch => D-Glucose 1-phosphate. Starch + Orthophosphate <=> Amylose + D-Glucose 1-phosphate (R02111, EC 2.4.1.1). Catalysed by glycogen phosphorylase: Rsph17025_1132; 4-alpha-glucanotransferase: Rsph17025_1780.
2. D-Glucose 1-phosphate <=> D-Glucose 6-phosphate (R08639, EC 5.4.2.2). Catalysed by phosphoglucomutase: Rsph17025_1137.

Further reactions:
  D-Glucose 1-phosphate => UDP-glucose. UTP + D-Glucose 1-phosphate <=> Diphosphate + UDP-glucose (R00289, EC 2.7.7.9). Catalysed by UTP--glucose-1-phosphate uridylyltransferase: Rsph17025_1957, Rsph17025_2751.
  D-Glucose 1-phosphate => CDP-glucose. CTP + D-Glucose 1-phosphate <=> Diphosphate + CDP-glucose (R00956, EC 2.7.7.33). Catalysed by glucose-1-phosphate cytidylyltransferase: Rsph17025_2947.
  D-Glucose => D-Glucose 6-phosphate. ATP + D-Glucose <=> ADP + D-Glucose 6-phosphate (R00299, EC 2.7.1.2). Catalysed by glucokinase: Rsph17025_1145.
  D-Glucose 6-phosphate <=> D-Fructose 6-phosphate (R00771, EC 5.3.1.9). Catalysed by glucose-6-phosphate isomerase: Rsph17025_1776.
  UDP-glucose + D-Glucose 6-phosphate => alpha,alpha'-Trehalose 6-phosphate. UDP-glucose + alpha-D-Glucose 6-phosphate <=> UDP + alpha,alpha'-Trehalose 6-phosphate (R02737, EC 2.4.1.15). Catalysed by trehalose 6-phosphate synthase: Rsph17025_2944.
  alpha,alpha'-Trehalose 6-phosphate => alpha,alpha-Trehalose. alpha,alpha'-Trehalose 6-phosphate + H2O <=> alpha,alpha-Trehalose + Orthophosphate (R02778, EC 3.1.3.12). Catalysed by trehalose 6-phosphate phosphatase: Rsph17025_2945.
  alpha-Maltose 1-phosphate => Amylose. alpha-Maltose 1-phosphate + Amylose(n) <=> Orthophosphate + Amylose(n+2) (R09994, EC 2.4.99.16). Catalysed by starch synthase (maltosyl-transferring): Rsph17025_1785.
  Cellobiose => D-Glucose. Cellobiose + H2O <=> 2 D-Glucose (R00306, EC 3.2.1.21). Catalysed by beta-glucosidase: Rsph17025_1146.
  Cellodextrin => Cellobiose + D-Glucose. Cellodextrin + (n-2) H2O <=> (n-2) D-Glucose + Cellobiose (R02887, EC 3.2.1.21). Catalysed by beta-glucosidase: Rsph17025_1146.
  Starch <=> Dextrin + Maltose (R02112, EC 3.2.1.1). Catalysed by maltose alpha-D-glucosyltransferase / alpha-amylase: Rsph17025_1784.
  Maltose => D-Glucose. Maltose + H2O <=> 2 D-Glucose (R00028, EC 3.2.1.20). Catalysed by alpha-glucosidase: Rsph17025_0029.
  Maltose <=> alpha,alpha-Trehalose (R01557, EC 5.4.99.16). Catalysed by maltose alpha-D-glucosyltransferase / alpha-amylase: Rsph17025_1784.
  Maltose => D-Glucose + Amylose. Amylose + n D-Glucose <=> n Maltose (R05196, EC 2.4.1.25). Catalysed by 4-alpha-glucanotransferase: Rsph17025_1780.
  Maltodextrin => Maltose. Maltodextrin + H2O <=> Maltose (R11262, EC 3.2.1.1). Catalysed by maltose alpha-D-glucosyltransferase / alpha-amylase: Rsph17025_1784.
  Sucrose => D-Glucose + D-Fructose. Sucrose + H2O <=> D-Fructose + D-Glucose (R00801, EC 3.2.1.20). Catalysed by alpha-glucosidase: Rsph17025_0029.
  D-Fructose => D-Fructose 6-phosphate. ATP + D-Fructose <=> ADP + D-Fructose 6-phosphate (R00760, EC 2.7.1.4). Catalysed by fructokinase: Rsph17025_2239.
  UDP-glucose => Cellulose. UDP-glucose + Cellulose <=> UDP + Cellulose (R02889, EC 2.4.1.12). Catalysed by cellulose synthase (UDP-forming): Rsph17025_0962, Rsph17025_4173.
  beta-D-Glucoside => D-Glucose. beta-D-Glucoside + H2O <=> D-Glucose + ROH (R03527, EC 3.2.1.21). Catalysed by beta-glucosidase: Rsph17025_1146.

Modules complete in this genome:
  Trehalose biosynthesis, D-glucose-1P => trehalose (M00565)
  Glycogen biosynthesis, glucose-1P => glycogen/starch (M00854)
